Clostridium_sp_M62 (aitorres2/Analysis-of-Metabolic-Interactions-in-a-Synthetic-Consortium-Including-Butyrogenic-Gut-Microbes): L-ascorbate biosynthesis VI (engineered pathway)
Organism: an organism or community that the file does not name
3 reactions and 4 genes.

reaction | equation | compartment | EC | gene rule | PMID
rxn04056_c0: 2-dehydro-D-gluconate:NADP+ 2-oxidoreductase | NADP + 2-Dehydro-D-gluconate <-> H+ + NADPH + 2,5-diketo-D-gluconate | cytosol | 1.1.1.274 | contig_12_301452_300655 or contig_15_97907_98704 or contig_16_248654_247806 or contig_16_252858_252055 | -
rxn08345_c0: 2-dehydro-L-idonate:NADP+ 5-oxidoreductase | H+ + NADPH + 2,5-diketo-D-gluconate <-> NADP + 2-Dehydro-L-gulonate | cytosol | 1.1.1.274 | contig_12_301452_300655 or contig_15_97907_98704 or contig_16_248654_247806 or contig_16_252858_252055 | -
rxn15833_c0: 2-dehydro-L-idonate:NADP+ 5-oxidoreductase | NADP + 2-Dehydro-D-galactonate <-> H+ + NADPH + 2,5-diketo-D-gluconate | cytosol | 1.1.1.274 | contig_12_301452_300655 or contig_15_97907_98704 or contig_16_248654_247806 or contig_16_252858_252055 | -